One subsystem of Lactobacillus plantarum strain NI326 (Tjmoutinho/Lactobacillus), a genome-scale metabolic model of Lactiplantibacillus plantarum: 9 reactions and 10 genes.
The model file names no subsystems; reactions are grouped by the subsystem or pathway that their identifiers have in BiGG, VMH, KEGG or MetaCyc, so a group may be only a fragment of its pathway.

1. sn-Glycero-3-phosphocholine glycerophosphohydrolase, EC 3.1.4.2, 3.1.4.46
   H2O + Glycerophosphocholine -> H+ + Glycerol-3-phosphate + Choline  (cytosol)
   Genes: 1590_._593_._peg_._1149 or 1590_._593_._peg_._1363 or 1590_._593_._peg_._2260

2. sn-Glycerol-3-phosphate:oxygen 2-oxidoreductase, EC 1.1.3.21
   O2 + Glycerol-3-phosphate -> H2O2 + Glycerone-phosphate  (cytosol)
   Genes: 1590_._593_._peg_._299

3. sn-Glycerol-3-phosphate:NADP+ 2-oxidoreductase, EC 1.1.1.94
   NADP + Glycerol-3-phosphate <-> NADPH + H+ + Glycerone-phosphate  (cytosol)
   Genes: 1590_._593_._peg_._602 or 1590_._593_._peg_._602

4. sn-Glycerol-3-phosphate:NAD+ 2-oxidoreductase, EC 1.1.1.8, 1.1.1.94
   NAD + Glycerol-3-phosphate <-> NADH + H+ + Glycerone-phosphate  (cytosol)
   Genes: 1590_._593_._peg_._602 or 1590_._593_._peg_._602

5. Acyl-CoA:glycerone-phosphate O-acyltransferase, EC 2.3.1.42
   Glycerone-phosphate + Acyl-CoA <-> CoA + Acylglycerone phosphate  (cytosol)
   Genes: 1590_._593_._peg_._2221

6. CTP:sn-glycerol-3-phosphate cytidylyltransferase, EC 2.7.7.39
   CTP + Glycerol-3-phosphate <-> PPi + CDPglycerol  (cytosol)
   Genes: 1590_._593_._peg_._1087 or 1590_._593_._peg_._189

7. ATP:choline phosphotransferase, EC 2.7.1.32
   ATP + Choline <-> ADP + H+ + Phosphocholine  (cytosol)
   Genes: 1590_._593_._peg_._1506

8. CTP:ethanolamine-phosphate cytidylyltransferase, EC 2.7.7.14
   CTP + Phosphoethanolamine <-> PPi + CDPethanolamine  (cytosol)
   Genes: 1590_._593_._peg_._1316

9. sn-Glycero-3-phosphoethanolamine glycerophosphohydrolase, EC 3.1.4.2, 3.1.4.46
   H2O + Glycerophosphoethanolamine -> H+ + Glycerol-3-phosphate + Aminoethanol  (cytosol)
   Genes: 1590_._593_._peg_._1149 or 1590_._593_._peg_._1363 or 1590_._593_._peg_._2260

Genes: 1590_._593_._peg_._299, 1590_._593_._peg_._602, 1590_._593_._peg_._1149, 1590_._593_._peg_._1363, 1590_._593_._peg_._2260, 1590_._593_._peg_._1316, 1590_._593_._peg_._1506, 1590_._593_._peg_._2221, 1590_._593_._peg_._1087, 1590_._593_._peg_._189

Subsystem: Glycerophospholipid metabolism